alpha-Linolenic acid metabolism in Microbulbifer mangrovi
Subsystem of 927787.3 (emmamglass/ProbioticsAndWomensHealth), a genome-scale metabolic model of Microbulbifer mangrovi. It holds 3 reactions and 1 gene.
The model file names no subsystems; reactions are grouped by the subsystem or pathway that their identifiers have in BiGG, VMH, KEGG or MetaCyc, so a group may be only a fragment of its pathway.
Identifiers like mhyd:GTQ55_07585 are KEGG genes, often of other species, which seem to stand in for this genome's matching genes.

1. rxn07689 (rxn07689_c), EC 2.3.1.16
   (+)-7-Isojasmonic acid CoA + Acetyl-CoA ⇌ 3-Oxo-OPC4-CoA + CoA  (cytosol)
   Genes: mhyd:GTQ55_07585

2. rxn07681 (rxn07681_c), EC 2.3.1.16
   OPC6-CoA + Acetyl-CoA ⇌ 3-Oxo-OPC8-CoA + CoA  (cytosol)
   Genes: mhyd:GTQ55_07585

3. rxn07685 (rxn07685_c), EC 2.3.1.16
   OPC4-CoA + Acetyl-CoA ⇌ 3-Oxo-OPC6-CoA + CoA  (cytosol)
   Genes: mhyd:GTQ55_07585